Cardiolipin Biosynthesis CL(18:0/18:0/20:3(11Z,14Z,17Z)/20:4(5Z,8Z,11Z,14Z)) (SMP0212432)

Organism: Homo sapiens
Category: Metabolite Pathway / Metabolic

Description
Cardiolipin (CL) is an important component of the inner mitochondrial membrane where it constitutes about 20% of the total lipid composition. It is essential for the optimal function of numerous enzymes that are involved in mitochondrial energy metabolism (Wikipedia). Cardiolipin biosynthesis occurs mainly in the mitochondria, but there also exists an alternative synthesis route for CDP-diacylglycerol that takes place in the endoplasmic reticulum. This second route may supplement this pathway. All membrane-localized enzymes are coloured dark green in the image. First, dihydroxyacetone phosphate (or glycerone phosphate) from glycolysis is used by the cytosolic enzyme glycerol-3-phosphate dehydrogenase [NAD(+)] to synthesize sn-glycerol 3-phosphate. Second, the mitochondrial outer membrane enzyme glycerol-3-phosphate acyltransferase esterifies an acyl-group to the sn-1 position of sn-glycerol 3-phosphate to form 1-acyl-sn-glycerol 3-phosphate (lysophosphatidic acid or LPA). Third, the enzyme 1-acyl-sn-glycerol-3-phosphate acyltransferase converts LPA into phosphatidic acid (PA or 1,2-diacyl-sn-glycerol 3-phosphate) by esterifying an acyl-group to the sn-2 position of the glycerol backbone. PA is then transferred to the inner mitochondrial membrane to continue cardiolipin synthesis. Fourth, magnesium-dependent phosphatidate cytidylyltransferase catalyzes the conversion of PA into CDP-diacylglycerol. Fifth, CDP-diacylglycerol--glycerol-3-phosphate 3-phosphatidyltransferase synthesizes phosphatidylglycerophosphate (PGP). Sixth, phosphatidylglycerophosphatase and protein-tyrosine phosphatase dephosphorylates PGP to form phosphatidylglycerol (PG). Last, cardiolipin synthase catalyzes the synthesis of cardiolipin by transferring a phosphatidyl group from a second CDP-diacylglycerol to PG. It requires a divalent metal cation cofactor.

Proteins
Glycerol-3-phosphate dehydrogenase [NAD(+)], cytoplasmic (GPD1, P21695); 1-Acyl-sn-glycerol-3-phosphate acyltransferase epsilon (AGPAT5, Q9NUQ2); Phosphatidate cytidylyltransferase 2 (CDS2, O95674); CDP-diacylglycerol--glycerol-3-phosphate 3-phosphatidyltransferase, mitochondrial (PGS1, Q32NB8); Phosphatidylglycerophosphatase and protein-tyrosine phosphatase 1 (PTPMT1, Q8WUK0); Cardiolipin synthase (CRLS1, Q9UJA2); Glycerol-3-phosphate acyltransferase

Genes in the diagram
GPAM

Metabolites
CDP-DG(18:0/18:0); Coenzyme A; Cytidine monophosphate; Cytidine triphosphate; Dihydroxyacetone phosphate; Glycerol 3-phosphate; Heptadecanoyl-CoA; Hydrogen Ion; LysoPA(18:0/0:0); NAD; NADH; PA(18:0/18:0); PG(16:0/16:0); PGP(18:0/18:0); Phosphate; Pyrophosphate; Stearoyl-CoA; Water

Reactions among these elements
1. Dihydroxyacetone phosphate + NADH => Glycerol 3-phosphate + NAD; catalyst: Glycerol-3-phosphate dehydrogenase [NAD(+)], cytoplasmic (GPD1)
2. Stearoyl-CoA + Glycerol 3-phosphate => Coenzyme A + LysoPA(18:0/0:0); catalyst: Glycerol-3-phosphate acyltransferase (GPAM), glycerol-3-phosphate acyltransferase
3. LysoPA(18:0/0:0) + Stearoyl-CoA => PA(18:0/18:0) + Coenzyme A; catalyst: 1-Acyl-sn-glycerol-3-phosphate acyltransferase epsilon (AGPAT5)
4. Cytidine triphosphate + PA(18:0/18:0) => Pyrophosphate + CDP-DG(18:0/18:0); catalyst: Phosphatidate cytidylyltransferase 2 (CDS2)
5. CDP-DG(18:0/18:0) + Glycerol 3-phosphate => PGP(18:0/18:0) + Cytidine monophosphate; catalyst: CDP-diacylglycerol--glycerol-3-phosphate 3-phosphatidyltransferase, mitochondrial (PGS1)

References
PMID 16678169, PMID 21173190, PMID 22409430, PMID 18238778, PMID 16460752, PMID 24549054, PMID 7772607, PMID 14702039, PMID 17974005